Nitrotoluene degradation in Staphylococcus lugdunensis HKU09-01
Subsystem of 698737.3 (emmamglass/PATHGENN), a genome-scale metabolic model of Staphylococcus lugdunensis HKU09-01. It holds 4 reactions and 2 genes.
The model file names no subsystems; reactions are grouped by the subsystem or pathway that their identifiers have in BiGG, VMH, KEGG or MetaCyc, so a group may be only a fragment of its pathway.
Identifiers like ptq:P700755_000194 are KEGG genes, often of other species, which seem to stand in for this genome's matching genes.

1. rxn07804, EC 1.-.-.-
   Trinitrotoluene + 2 NADPH + 2 H+ <=> 4-Hydroxylamino-2,6-dinitrotoluene + H2O + 2 NADP  (cytosol)
   Genes: ptq:P700755_000194

2. rxn07807, EC 1.-.-.-
   2 NADH + 2 H+ + Trinitrotoluene <=> H2O + 2 NAD + 4-Hydroxylamino-2,6-dinitrotoluene  (cytosol)
   Genes: ptq:P700755_000194

3. rxn07832, EC 1.-.-.-
   2 NADH + 2 H+ + Trinitrotoluene <=> 2-Hydroxylamino-4,6-dinitrotoluene + H2O + 2 NAD  (cytosol)
   Genes: ptq:P700755_000194

4. acetyl-CoA:2,4-diamino-6-nitrotoluene N-acetyltransferase, EC 2.3.1.5
   2,4-Diamino-6-nitrotoluene + Acetyl-CoA => 4-Acetamido-2-amino-6-nitrotoluene + CoA  (cytosol)
   Genes: adi:B5T_00427